AGORA 1.03 Mycoplasma hominis ATCC 23114: Arginine and proline metabolism
Organism: Mycoplasma hominis ATCC 23114
6 reactions and 4 genes.

reaction | equation | compartment | EC | gene rule | PMID
Arginine deiminase | L-argininium(1+) + H2O → L-citrulline + Ammonium | cytosol | - | g.26459.CDS.188 | -
Carbamate kinase | ATP + CO2 + Ammonium ⇌ ADP + Carbamoyl phosphate + 2 H+ | cytosol | 2.7.2.2 | g.26459.CDS.444 | -
N-acetylornithine carbamoyltransferase | N(2)-acetyl-L-ornithine + Carbamoyl phosphate → N-Acetyl-L-citrulline + phosphate | cytosol | - | 347256.5.peg. | -
methylthioadenosine nucleosidase | 5-Methylthioadenosine + H2O → 5-Methylthio-D-ribose + Adenine | cytosol | 3.2.2.16, 3.2.2.9 | g.26459.CDS.508 and g.26459.CDS.508 | -
ornithine transaminase | 2-Oxoglutarate + Ornithine → L-Glutamate 5-semialdehyde + L-glutamate(1-) | cytosol | 2.6.1.13 | - | -
ornithine transacetylase | N(2)-acetyl-L-ornithine + L-glutamate(1-) ⇌ N-acetyl-L-glutamate(2-) + Ornithine | cytosol | 2.3.1.35 | 347256.5.peg. | -